A KEGG organism pathway
Organism: Trichoplusia ni (cabbage looper) (Eukaryotes > Animals > Insects > Lepidoptera) (part 9 of 10)
Projected from a reference pathway through KEGG orthologs, so not all of it need apply to this organism.

Further reactions:
Phosphatidylethanolamine <=> Phosphatidate. Phosphatidylethanolamine + H2O <=> Ethanolamine + Phosphatidate (R02051, EC 3.1.4.4). Catalysed by phospholipase D1/2: Pld; phospholipase D3/4: 113505848.
CDP-diacylglycerol <=> Phosphatidylglycerophosphate. CDP-diacylglycerol + sn-Glycerol 3-phosphate <=> CMP + Phosphatidylglycerophosphate (R01801, EC 2.7.8.5). Catalysed by CDP-diacylglycerol---glycerol-3-phosphate 3-phosphatidyltransferase: PGS1 (113491892).
CDP-diacylglycerol + Phosphatidylglycerol <=> Cardiolipin. Phosphatidylglycerol + CDP-diacylglycerol <=> Cardiolipin + CMP (R02030, EC 2.7.8.41). Catalysed by cardiolipin synthase (CMP-forming): CLS (113498925), 113507287.
D-Glucose 6-phosphate <=> D-Glucose. ATP + D-Glucose <=> ADP + D-Glucose 6-phosphate (R00299, EC 2.7.1.1). Catalysed by hexokinase: 113496031, Hex-A.
D-Glucose 6-phosphate <=> D-Glucose. D-Glucose 6-phosphate + H2O <=> D-Glucose + Orthophosphate (R00303, EC 3.1.3.9). Catalysed by glucose-6-phosphatase: G6P, 113504288.
D-Glucose 6-phosphate <=> D-Fructose 6-phosphate (R00771, EC 5.3.1.9). Catalysed by glucose-6-phosphate isomerase: Pgi.
D-Ornithine <=> 5-Amino-2-oxopentanoic acid. D-Ornithine + H2O + Oxygen <=> 5-Amino-2-oxopentanoic acid + Ammonia + Hydrogen peroxide (R02457, EC 1.4.3.3). Catalysed by D-amino-acid oxidase: Daao2.
Lactosylceramide sulfate <=> Gangliotriaosylceramide-II3 sulfate. Gangliotriaosylceramide-II3 sulfate + H2O <=> Lactosylceramide sulfate + N-Acetyl-D-galactosamine (R12963, EC 3.2.1.52). Catalysed by hexosaminidase: Hexo1, GlcNAcase3, 113499083, Hexo2.
Glutathione <=> Cys-Gly. Glutathione + H2O <=> Cys-Gly + L-Glutamate (R00494, EC 3.4.19.13). Catalysed by gamma-glutamyltranspeptidase / glutathione hydrolase: 113493097; gamma-glutamyltranspeptidase / glutathione hydrolase / leukotriene-C4 hydrolase: 113498699, 113500344.
Cys-Gly <=> Glycine + L-Cysteine. Cys-Gly + H2O <=> L-Cysteine + Glycine (R00899, EC 3.4.11.1, 3.4.11.2). Catalysed by leucyl aminopeptidase: 113506144, Dip-B (113508984); aminopeptidase N: 113494807, 113500481, 113500720, superdeath (113500721), 113500723, 113500831, Apn2 (113500917); cytosol aminopeptidase: S-Lap (113500110), 113505796.
Glutathione <=> (5-L-Glutamyl)-L-amino acid. Glutathione + L-Amino acid <=> Cys-Gly + (5-L-Glutamyl)-L-amino acid (R01262, EC 2.3.2.2). Catalysed by gamma-glutamyltranspeptidase / glutathione hydrolase: 113493097; gamma-glutamyltranspeptidase / glutathione hydrolase / leukotriene-C4 hydrolase: 113498699, 113500344.
(5-L-Glutamyl)-L-amino acid <=> 5-Oxoproline. (5-L-Glutamyl)-L-amino acid <=> 5-Oxoproline + L-Amino acid (R03749, EC 4.3.2.9). Catalysed by gamma-glutamylcyclotransferase: 113501842, 113501843, 113501844.
Glutathione <=> R-S-Glutathione. RX + Glutathione <=> Halide + R-S-Glutathione (R03522, EC 2.5.1.18). Catalysed by glutathione S-transferase: 113493540, 113493541, 113493542, 113493543, GSTe2 (113494907), GSTe3 (113495425), GSTd1 (113496425), 113496731, 113497008, GSTd2 (113497009), 113497010, 113499293, 113499552, 113501099, 113501406, GSTt1 (113501724), 113502073, 113502109, 113502990, 113503026, 113503070, GSTe6 (113503312), 113505306, 113505308, 113505324, GSTo3 (113505714), 113505778, gfzf (113507103), 113508050, 113508774, 113508775; prostaglandin-H2 D-isomerase / glutathione transferase: 113496740, 113496997, 113496999, 113497000, 113497001, GSTs2 (113497263).
R-S-Glutathione <=> R-S-Cysteinylglycine. R-S-Glutathione + H2O <=> R-S-Cysteinylglycine + L-Glutamate (R03916, EC 2.3.2.2). Catalysed by gamma-glutamyltranspeptidase / glutathione hydrolase: 113493097; gamma-glutamyltranspeptidase / glutathione hydrolase / leukotriene-C4 hydrolase: 113498699, 113500344.
R-S-Cysteinylglycine <=> S-Substituted L-cysteine. R-S-Cysteinylglycine + H2O <=> S-Substituted L-cysteine + Glycine (R04951, EC 3.4.11.1, 3.4.11.2). Catalysed by leucyl aminopeptidase: 113506144, Dip-B; aminopeptidase N: 113494807, 113500481, 113500720, superdeath, 113500723, 113500831, Apn2; cytosol aminopeptidase: S-Lap, 113505796.
Glutathione <=> 5-Oxoproline + Cys-Gly. Glutathione <=> Cys-Gly + 5-Oxoproline (R11861, EC 4.3.2.7). Catalysed by glutathione-specific gamma-glutamylcyclotransferase: 113499195, 113499207.
Glutathione disulfide <=> Glutathione. Insulin + 2 Glutathione <=> Reduced insulin + Glutathione disulfide (R02824, EC 1.8.4.2). Catalysed by protein-disulfide reductase (glutathione): 113499370.
Glutathione disulfide <=> Glutathione. Lipid hydroperoxide + 2 Glutathione <=> Lipid + Glutathione disulfide + 2 H2O (R03167, EC 1.11.1.12). Catalysed by phospholipid-hydroperoxide glutathione peroxidase: 113505368.
Glutathione disulfide <=> Glutathione. Protein dithiol + Glutathione disulfide <=> Protein disulfide + 2 Glutathione (R03915, EC 1.8.4.2). Catalysed by protein-disulfide reductase (glutathione): 113499370.
Glutathione disulfide <=> Glutathione. 2 Glutathione + ROOH <=> Glutathione disulfide + H2O + ROH (R12578, EC 1.11.1.27). Catalysed by peroxiredoxin 6: Prx6a.
Paragloboside <=> IV4Gala-nLc4-Cer. UDP-D-galactose + Paragloboside <=> UDP + IV4Gala-nLc4-Cer (R11375, EC 2.4.1.228). Catalysed by lactosylceramide 4-alpha-galactosyltransferase: 113493751, 113494791, 113494792, 113494827, 113495305, 113500611.
Dolichyl diphosphate <=> Dolichyl phosphate. Dolichyl diphosphate + H2O <=> Dolichyl phosphate + Orthophosphate (R01004, EC 3.6.1.43). Catalysed by dolichyldiphosphatase: 113501018.
Peptide <=> L-Proline. Peptide + H2O <=> L-Proline + Peptide (R00135, EC 3.4.11.5). Catalysed by cytosol aminopeptidase: S-Lap, 113505796.
Pyridoxal <=> Pyridoxal phosphate. Pyridoxal phosphate + H2O <=> Pyridoxal + Orthophosphate (R00173, EC 3.1.3.74). Catalysed by pyridoxal phosphate phosphatase PHOSPHO2: 113505595.
L-Asparagine <=> L-Aspartate. L-Asparagine + H2O <=> L-Aspartate + Ammonia (R00485, EC 3.5.1.1). Catalysed by L-asparaginase / beta-aspartyl-peptidase: 113491893.
L-Asparagine <=> L-Aspartate. ATP + L-Aspartate + L-Glutamine + H2O <=> AMP + Diphosphate + L-Asparagine + L-Glutamate (R00578, EC 6.3.5.4). Catalysed by asparagine synthase (glutamine-hydrolysing): AsnS (113495260).
IDP <=> IMP. IDP + H2O <=> IMP + Orthophosphate (R00961, EC 3.6.1.6). Catalysed by ectonucleoside triphosphate diphosphohydrolase 5/6: NTPase; soluble calcium-activated nucleotidase 1: 113494755.
ITP <=> IMP. ITP + H2O <=> IMP + Diphosphate (R00720, EC 3.6.1.66). Catalysed by XTP/dITP diphosphohydrolase: 113501491.
ITP <=> IDP. ATP + IDP <=> ADP + ITP (R00722, EC 2.7.4.6). Catalysed by nucleoside-diphosphate kinase: awd, nmdyn-D7, 113501779, 113503867; adenylate/nucleoside-diphosphate kinase: 113494040, 113504456.
Ethanol <=> Acetaldehyde. Ethanol + NADP+ <=> Acetaldehyde + NADPH + H+ (R00746, EC 1.1.1.2). Catalysed by alcohol dehydrogenase (NADP+): 113498726.
Ethanol <=> Acetaldehyde. Ethanol + NAD+ <=> Acetaldehyde + NADH + H+ (R00754, EC 1.1.1.1). Catalysed by S-(hydroxymethyl)glutathione dehydrogenase / alcohol dehydrogenase: Fdh.
D-Sorbitol <=> D-Fructose. D-Sorbitol + NAD+ <=> D-Fructose + NADH + H+ (R00875, EC 1.1.1.14). Catalysed by L-iditol 2-dehydrogenase: 113503502, 113503578.
P1,P4-Bis(5'-uridyl) tetraphosphate <=> UTP. P1,P4-Bis(5'-uridyl) tetraphosphate + H2O <=> UTP + UMP (R00969, EC 3.6.1.17). Catalysed by bis(5'-nucleosidyl)-tetraphosphatase: Apf.
Dolichyl phosphate D-mannose <=> GDP-mannose + Dolichyl phosphate. GDP-mannose + Dolichyl phosphate <=> GDP + Dolichyl phosphate D-mannose (R01009, EC 2.4.1.83). Catalysed by dolichol-phosphate mannosyltransferase: Dpm1 (113494321).
D-Ribose <=> D-Ribose 5-phosphate. ATP + D-Ribose <=> ADP + D-Ribose 5-phosphate (R01051, EC 2.7.1.15). Catalysed by ribokinase: 113495685.
ADP-ribose <=> D-Ribose 5-phosphate. ADP-ribose + H2O <=> AMP + D-Ribose 5-phosphate (R01054, EC 3.6.1.13). Catalysed by ADP-ribose diphosphatase: 113498801.
Histamine <=> L-Histidine. L-Histidine <=> Histamine + CO2 (R01167, EC 4.1.1.22). Catalysed by histidine decarboxylase: Hdc (113504121).
P1,P4-Bis(5'-guanosyl) tetraphosphate <=> GTP. P1,P4-Bis(5'-guanosyl) tetraphosphate + H2O <=> GTP + GMP (R01232, EC 3.6.1.17). Catalysed by bis(5'-nucleosidyl)-tetraphosphatase: Apf.
2-Oxosuccinamate <=> Oxaloacetate. 2-Oxosuccinamate + H2O <=> Oxaloacetate + Ammonia (R00348, EC 3.5.1.3). Catalysed by omega-amidase: 113493809, 113493811.
Acyl-[acyl-carrier protein] <=> trans-2,3-Dehydroacyl-[acyl-carrier protein]. Acyl-[acyl-carrier protein] + NADP+ <=> trans-2,3-Dehydroacyl-[acyl-carrier protein] + NADPH + H+ (R01404, EC 1.3.1.-). Catalysed by fatty acid synthase, animal type: 113495949, FASN1, FASN3, 113502960, 113503009; mitochondrial enoyl-[acyl-carrier protein] reductase / trans-2-enoyl-CoA reductase: 113500303.
D-Xylose <=> D-Xylonolactone. D-Xylose + NADP+ <=> D-Xylonolactone + NADPH + H+ (R01430, EC 1.1.1.179). Catalysed by dihydrodiol dehydrogenase / D-xylose 1-dehydrogenase (NADP): 113496171, 113501943, 113502165.
D-Xylose <=> Xylitol. Xylitol + NADP+ <=> D-Xylose + NADPH + H+ (R01431, EC 1.1.1.21). Catalysed by aldehyde reductase: 113492328, 113507907.
D-Xylose <=> D-Xylulose (R01432, EC 5.3.1.5). Catalysed by xylose isomerase: 113498035.
Deoxycytidine <=> dCMP. dCMP + H2O <=> Deoxycytidine + Orthophosphate (R01664, EC 3.1.3.5, 3.1.3.89). Catalysed by 5'-nucleotidase: 113494469, Nt5b; 5'-deoxynucleotidase: 113501642.
Deoxycytidine <=> dCMP. ATP + Deoxycytidine <=> ADP + dCMP (R01666, EC 2.7.1.145). Catalysed by deoxynucleoside kinase: 113494794, 113496714.
Pyridoxal <=> Pyridoxamine. Pyridoxamine + H2O + Oxygen <=> Pyridoxal + Ammonia + Hydrogen peroxide (R01710, EC 1.4.3.5). Catalysed by pyridoxamine 5'-phosphate oxidase: Pnpo.
Pyridoxal <=> Pyridoxine. Pyridoxine + Oxygen <=> Pyridoxal + Hydrogen peroxide (R01711, EC 1.4.3.5). Catalysed by pyridoxamine 5'-phosphate oxidase: Pnpo.
(R)-S-Lactoylglutathione <=> (R)-Lactate. (R)-S-Lactoylglutathione + H2O <=> Glutathione + (R)-Lactate (R01736, EC 3.1.2.6). Catalysed by hydroxyacylglutathione hydrolase: tzn (113494704).
D-Sorbitol <=> alpha-D-Glucose. D-Sorbitol + NADP+ <=> alpha-D-Glucose + NADPH + H+ (R01787, EC 1.1.1.21). Catalysed by aldehyde reductase: 113492328, 113507907.
Sedoheptulose <=> Sedoheptulose 7-phosphate. ATP + Sedoheptulose <=> ADP + Sedoheptulose 7-phosphate (R01844, EC 2.7.1.14). Catalysed by sedoheptulokinase: 113507645.
D-Glucosamine <=> D-Glucosamine 6-phosphate. ATP + D-Glucosamine <=> ADP + D-Glucosamine 6-phosphate (R01961, EC 2.7.1.1). Catalysed by hexokinase: 113496031, Hex-A.
Imidazole-4-acetaldehyde <=> Imidazole-4-acetate. Imidazole-4-acetaldehyde + NAD+ + H2O <=> Imidazole-4-acetate + NADH + H+ (R04065, EC 1.2.1.3). Catalysed by aldehyde dehydrogenase (NAD+): 113497199, 113497201, 113500921, 113500922, 113500923, Aldh-III, Aldh; aldehyde dehydrogenase family 7 member A1: Aldh7A1.
5alpha-Pregnane-3,20-dione <=> Progesterone. 5alpha-Pregnane-3,20-dione + NADP+ <=> Progesterone + NADPH + H+ (R02208, EC 1.3.1.22). Catalysed by 3-oxo-5-alpha-steroid 4-dehydrogenase 3 / polyprenol reductase: 113506815.
Arachidonate <=> Phosphatidylcholine. Phosphatidylcholine + H2O <=> 1-Acyl-sn-glycero-3-phosphocholine + Arachidonate (R01317, EC 3.1.1.4). Catalysed by secretory phospholipase A2: 113492354, 113493228, 113493687, 113500412, 113507395, GXIVsPLA2; phospholipase B1, membrane-associated: 113501326; calcium-independent phospholipase A2: iPLA2-VIA.
Prostaglandin D2 <=> Prostaglandin H2. Prostaglandin H2 <=> Prostaglandin D2 (R02266, EC 5.3.99.2). Catalysed by prostaglandin-H2 D-isomerase / glutathione transferase: 113496740, 113496997, 113496999, 113497000, 113497001, GSTs2.
Nicotinamide-beta-riboside <=> Nicotinamide. Nicotinamide-beta-riboside + Orthophosphate <=> Nicotinamide + alpha-D-Ribose 1-phosphate (R02294, EC 2.4.2.1). Catalysed by purine-nucleoside phosphorylase: 113496055.
Nicotinamide-beta-riboside <=> Nicotinamide D-ribonucleotide. Nicotinamide D-ribonucleotide + H2O <=> Nicotinamide-beta-riboside + Orthophosphate (R02323, EC 3.1.3.5). Catalysed by 5'-nucleotidase: 113494469, Nt5b.
Nicotinamide D-ribonucleotide <=> NAD+. ATP + Nicotinamide D-ribonucleotide <=> Diphosphate + NAD+ (R00137, EC 2.7.7.1, 2.7.7.18). Catalysed by nicotinamide mononucleotide adenylyltransferase: Nmnat.
Nicotinamide-beta-riboside <=> Nicotinamide D-ribonucleotide. ATP + Nicotinamide-beta-riboside <=> ADP + Nicotinamide D-ribonucleotide (R02324, EC 2.7.1.22). Catalysed by nicotinamide/nicotinate riboside kinase: 113499192.
Bilirubin <=> Bilirubin beta-diglucuronide. 2 UDP-glucuronate + Bilirubin <=> 2 UDP + Bilirubin beta-diglucuronide (R02389, EC 2.4.1.17). Catalysed by glucuronosyltransferase: 113492356, UGT44A1, 113495709, 113495897, UGT42B1, UGT43B1, 113496216, UGT46A2, 113497422, Ugt2, 113498708, UGT47A1, 113499226, 113499238, 113499239, 113499240, 113499261, 113499315, 113499364, 113499407, 113499424, 113499425, 113499428, 113499654, 113499656, 113499666, 113499667, 113499668, 113499669, 113499670, 113499671, 113499672, 113499673, 113499675, 113499676, 113499678, 113499679, 113499680, 113499681, 113499682, 113504250, 113504251, 113507283.
Bilirubin <=> Biliverdin. Bilirubin + NAD+ <=> Biliverdin + NADH + H+ (R02391, EC 1.3.1.24). Catalysed by biliverdin reductase / flavin reductase: 113504959.
Bilirubin <=> Biliverdin. Bilirubin + NADP+ <=> Biliverdin + NADPH + H+ (R02393, EC 1.3.1.24). Catalysed by biliverdin reductase / flavin reductase: 113504959.
Cysteamine <=> Hypotaurine. Cysteamine + Oxygen <=> Hypotaurine (R02467, EC 1.13.11.19). Catalysed by cysteamine dioxygenase: 113495500.
Deoxycytidine <=> Deoxyuridine. Deoxycytidine + H2O <=> Deoxyuridine + Ammonia (R02485, EC 3.5.4.5). Catalysed by cytidine deaminase: 113507624.
Deoxyuridine <=> dUMP. ATP + Deoxyuridine <=> ADP + dUMP (R02099, EC 2.7.1.145). Catalysed by deoxynucleoside kinase: 113494794, 113496714.
Deoxyuridine <=> dUMP. dUMP + H2O <=> Deoxyuridine + Orthophosphate (R02102, EC 3.1.3.5, 3.1.3.89). Catalysed by 5'-nucleotidase: 113494469, Nt5b; 5'-deoxynucleotidase: 113501642.
Deoxyuridine <=> Uracil. Deoxyuridine + Orthophosphate <=> Uracil + 2-Deoxy-D-ribose 1-phosphate (R02484, EC 2.4.2.3, 2.4.2.1). Catalysed by uridine phosphorylase: 113496155, 113497365, 113506298; purine-nucleoside phosphorylase: 113496055.
Cinnamoyl-CoA <=> trans-Cinnamate. ATP + trans-Cinnamate + CoA <=> AMP + Diphosphate + Cinnamoyl-CoA (R02255, EC 6.2.1.12). Catalysed by 4-coumarate--CoA ligase: 113493414, 113493425, 113494006, 113494011, 113494017, 113494025, 113494034, 113494041, 113495702, 113495710, 113495711, 113495820, 113495822, 113495823, 113495824, 113496203, 113496416, 113496931, 113500417, 113502951, 113504203, 113504704, 113504705, 113508033.
(R)-Lactaldehyde <=> Methylglyoxal. (R)-Lactaldehyde + NAD+ <=> Methylglyoxal + NADH + H+ (R02527, EC 1.1.1.79). Catalysed by glyoxylate/hydroxypyruvate reductase: 113497192, 113497316, 113507140.
(R)-S-Lactoylglutathione <=> Methylglyoxal. (R)-S-Lactoylglutathione <=> Glutathione + Methylglyoxal (R02530, EC 4.4.1.5). Catalysed by lactoylglutathione lyase: Glo1 (113505124).
Prostaglandin F2alpha <=> Prostaglandin E2. Prostaglandin F2alpha + NADP+ <=> Prostaglandin E2 + NADPH + H+ (R02581, EC 1.1.1.184, 1.1.1.189). Catalysed by carbonyl reductase 1: 113493465, 113494468, 113497934, 113497936, 113501185, 113501186, 113504446.
Prostaglandin E2 <=> Prostaglandin H2. Prostaglandin H2 <=> Prostaglandin E2 (R02265, EC 5.3.99.3). Catalysed by microsomal prostaglandin-E synthase 2: Su(P) (113494009); cytosolic prostaglandin-E synthase: 113492686, 113496536.
N-Trimethyl-2-aminoethylphosphonate <=> CMP-N-trimethyl-2-aminoethylphosphonate. CTP + N-Trimethyl-2-aminoethylphosphonate <=> Diphosphate + CMP-N-trimethyl-2-aminoethylphosphonate (R02590, EC 2.7.7.15). Catalysed by choline-phosphate cytidylyltransferase: 113507902.
CMP-N-trimethyl-2-aminoethylphosphonate <=> Diacylglyceryl-N-trimethyl-2-aminoethylphosphonate. CMP-N-trimethyl-2-aminoethylphosphonate + 1,2-Diacyl-sn-glycerol <=> CMP + Diacylglyceryl-N-trimethyl-2-aminoethylphosphonate (R04922, EC 2.7.8.2). Catalysed by choline/ethanolamine phosphotransferase: bbc.
beta-D-Fructose 2,6-bisphosphate <=> beta-D-Fructose 6-phosphate. beta-D-Fructose 2,6-bisphosphate + H2O <=> beta-D-Fructose 6-phosphate + Orthophosphate (R02731, EC 3.1.3.46). Catalysed by 6-phosphofructo-2-kinase / fructose-2,6-biphosphatase 3: 113508960.
beta-D-Fructose 6-phosphate <=> alpha-D-Glucose 6-phosphate. alpha-D-Glucose 6-phosphate <=> beta-D-Fructose 6-phosphate (R02740, EC 5.3.1.9). Catalysed by glucose-6-phosphate isomerase: Pgi.
2-Deoxy-D-ribose 1-phosphate <=> 2-Deoxy-D-ribose 5-phosphate (R02749, EC 5.4.2.7). Catalysed by phosphoglucomutase / phosphopentomutase: Pgm2a.
2-Deoxy-D-ribose 5-phosphate <=> D-Glyceraldehyde 3-phosphate. 2-Deoxy-D-ribose 5-phosphate <=> D-Glyceraldehyde 3-phosphate + Acetaldehyde (R01066, EC 4.1.2.4). Catalysed by deoxyribose-phosphate aldolase: Dera (113494999).
2-Deoxy-D-ribose 5-phosphate <=> Deoxyribose. 2-Deoxy-D-ribose 5-phosphate + ADP <=> Deoxyribose + ATP (R02750, EC 2.7.1.15). Catalysed by ribokinase: 113495685.
P1,P4-Bis(5'-xanthosyl) tetraphosphate <=> XTP. P1,P4-Bis(5'-xanthosyl) tetraphosphate + H2O <=> XTP + Xanthosine 5'-phosphate (R02805, EC 3.6.1.17). Catalysed by bis(5'-nucleosidyl)-tetraphosphatase: Apf.
XTP <=> Xanthosine 5'-phosphate. XTP + H2O <=> Xanthosine 5'-phosphate + Diphosphate (R02720, EC 3.6.1.66). Catalysed by XTP/dITP diphosphohydrolase: 113501491.
Pantetheine <=> Pantetheine 4'-phosphate. ATP + Pantetheine <=> ADP + Pantetheine 4'-phosphate (R02971, EC 2.7.1.33). Catalysed by type II pantothenate kinase: 113492264, 113492265, 113492731.
Leukotriene B4 <=> Leukotriene A4. Leukotriene A4 + H2O <=> Leukotriene B4 (R03057, EC 3.3.2.6). Catalysed by leukotriene-A4 hydrolase: 113504874.
5(S)-HPETE <=> 5(S)-HETE. 2 Glutathione + 5(S)-HPETE <=> Glutathione disulfide + 5(S)-HETE + H2O (R07034, EC 1.11.1.12). Catalysed by phospholipid-hydroperoxide glutathione peroxidase: 113505368.
3-Mercaptolactate <=> Mercaptopyruvate. 3-Mercaptolactate + NAD+ <=> Mercaptopyruvate + NADH + H+ (R03104, EC 1.1.1.27). Catalysed by L-lactate dehydrogenase: 113506947, 113506948.
4-Trimethylammoniobutanal <=> 4-Trimethylammoniobutanoate. 4-Trimethylammoniobutanal + NAD+ + H2O <=> 4-Trimethylammoniobutanoate + NADH + H+ (R03283, EC 1.2.1.3). Catalysed by aldehyde dehydrogenase (NAD+): 113497199, 113497201, 113500921, 113500922, 113500923, Aldh-III, Aldh; aldehyde dehydrogenase family 7 member A1: Aldh7A1.
4-Trimethylammoniobutanoate <=> Carnitine. 4-Trimethylammoniobutanoate + 2-Oxoglutarate + Oxygen <=> Carnitine + Succinate + CO2 (R02397, EC 1.14.11.1). Catalysed by gamma-butyrobetaine dioxygenase: 113501998.
Pseudouridine <=> Pseudouridine 5'-phosphate. ATP + Pseudouridine <=> ADP + Pseudouridine 5'-phosphate (R03315, EC 2.7.1.83). Catalysed by pseudouridylate synthase / pseudouridine kinase: 113493529.
Protein lysine <=> Procollagen 5-hydroxy-L-lysine. Protein lysine + 2-Oxoglutarate + Oxygen <=> Procollagen 5-hydroxy-L-lysine + Succinate + CO2 (R03376, EC 1.14.11.4). Catalysed by procollagen-lysine,2-oxoglutarate 5-dioxygenase, invertebrate: Plod (113495745).
Procollagen 5-hydroxy-L-lysine <=> 5-(D-Galactosyloxy)-L-lysine-procollagen. UDP-alpha-D-galactose + Procollagen 5-hydroxy-L-lysine <=> UDP + 5-(D-Galactosyloxy)-L-lysine-procollagen (R03380, EC 2.4.1.50). Catalysed by collagen beta-1,O-galactosyltransferase: Cap-d3 (113504615).
L-Hydroxylysine <=> 5-Phosphooxy-L-lysine. GTP + L-Hydroxylysine <=> GDP + 5-Phosphooxy-L-lysine (R03378, EC 2.7.1.81). Catalysed by hydroxylysine kinase: 113499313.
1-(1-Alkenyl)-sn-glycero-3-phosphoethanolamine <=> sn-Glycero-3-phosphoethanolamine. 1-(1-Alkenyl)-sn-glycero-3-phosphoethanolamine + H2O <=> Aldehyde + sn-Glycero-3-phosphoethanolamine (R03415, EC 3.3.2.2). Catalysed by alkenylglycerophosphocholine hydrolase: 113500329.
N6,N6,N6-Trimethyl-L-lysine <=> (3S)-3-Hydroxy-N6,N6,N6-trimethyl-L-lysine. N6,N6,N6-Trimethyl-L-lysine + 2-Oxoglutarate + Oxygen <=> (3S)-3-Hydroxy-N6,N6,N6-trimethyl-L-lysine + Succinate + CO2 (R03451, EC 1.14.11.8). Catalysed by trimethyllysine dioxygenase: 113506445, Tmlh (113507507).
1D-myo-Inositol 3,4,5,6-tetrakisphosphate <=> 1D-myo-Inositol 1,3,4,5,6-pentakisphosphate. ATP + 1D-myo-Inositol 3,4,5,6-tetrakisphosphate <=> ADP + 1D-myo-Inositol 1,3,4,5,6-pentakisphosphate (R03479, EC 2.7.1.134). Catalysed by inositol-1,3,4-trisphosphate 5/6-kinase / inositol-tetrakisphosphate 1-kinase: 113495593.
Phylloquinone <=> Vitamin K1 epoxide. Phylloquinone + Oxidized dithiothreitol + H2O <=> Vitamin K1 epoxide + Dithiothreitol (R03511, EC 1.17.4.4). Catalysed by vitamin-K-epoxide reductase (warfarin-sensitive): Vkor (113498914).
Vitamin K1 epoxide <=> Phylloquinol. Gla protein + Vitamin K1 epoxide + H2O <=> Gla protein precursor + Phylloquinol + CO2 + Oxygen (R05144, EC 4.1.1.90). Catalysed by vitamin K-dependent gamma-carboxylase: 113502696.
2-Hydroxyglutarate <=> 2-Oxoglutarate. 2-Hydroxyglutarate + FAD <=> 2-Oxoglutarate + FADH2 (R03534, EC 1.1.99.2). Catalysed by 2-hydroxyglutarate dehydrogenase: L2HGDH (113497247).
Carbamate <=> Carbamoyl phosphate. ATP + Carbamate <=> ADP + Carbamoyl phosphate (R01395, EC 6.3.5.5). Catalysed by carbamoyl-phosphate synthase / aspartate carbamoyltransferase / dihydroorotase: rudimentary.
Hydrogen selenide <=> Selenophosphoric acid. ATP + Hydrogen selenide + H2O <=> AMP + Selenophosphoric acid + Orthophosphate (R03595, EC 2.7.9.3). Catalysed by selenide, water dikinase: Sps1 (113505542).
Linoleate <=> Phosphatidylcholine. Phosphatidylcholine + H2O <=> 1-Acyl-sn-glycero-3-phosphocholine + Linoleate (R07064, EC 3.1.1.4). Catalysed by secretory phospholipase A2: 113492354, 113493228, 113493687, 113500412, 113507395, GXIVsPLA2; phospholipase B1, membrane-associated: 113501326; calcium-independent phospholipase A2: iPLA2-VIA.
Glutaminyl-tRNA <=> L-Glutamine. ATP + L-Glutamine + tRNA(Gln) <=> AMP + Diphosphate + Glutaminyl-tRNA (R03652, EC 6.1.1.18). Catalysed by glutaminyl-tRNA synthetase: GlnRS (113508384).
L-Dopachrome <=> 5,6-Dihydroxyindole-2-carboxylate (R03673, EC 5.3.3.12). Catalysed by dopachrome tautomerase: 113509028.
5,6-Dihydroxyindole <=> Indole-5,6-quinone. 2 5,6-Dihydroxyindole + Oxygen <=> 2 Indole-5,6-quinone + 2 H2O (R04884, EC 1.14.18.1). Catalysed by tyrosinase: PPO1, PPO2.
2-Dehydro-3-deoxy-L-fuconate <=> L-Fuconate. L-Fuconate <=> 2-Dehydro-3-deoxy-L-fuconate + H2O (R03688, EC 4.2.1.68). Catalysed by L-fuconate dehydratase: 113502161.
Tryparedoxin <=> Tryparedoxin disulfide. 2'-Deoxyribonucleoside diphosphate + Tryparedoxin disulfide + H2O <=> Ribonucleoside diphosphate + Tryparedoxin (R08363, EC 1.17.4.1). Catalysed by ribonucleoside-diphosphate reductase subunit M1: RnrL; ribonucleoside-diphosphate reductase subunit M2: RnrS.
Protein lysine <=> Protein N6-methyl-L-lysine. Protein lysine + S-Adenosyl-L-methionine <=> Protein N6-methyl-L-lysine + S-Adenosyl-L-homocysteine (R03875, EC 2.1.1.354, 2.1.1.355, 2.1.1.356, 2.1.1.357, 2.1.1.359, 2.1.1.360, 2.1.1.361, 2.1.1.367). Catalysed by [histone H3]-lysine9 N-methyltransferase (ecotropic virus integration site 1 protein): 113493168; [histone H3]-lysine4 N-trimethyltransferase ASH1L: ash1 (113503482); [histone H3]-lysine4 N-trimethyltransferase MLL1: trx (113499687); [histone H3]-lysine4 N-trimethyltransferase MLL3: 113500809; [histone H3]-lysine4 N-trimethyltransferase MLL5: upSET (113495265); [histone H3]-lysine9 N-trimethyltransferase SUV39H: 113498295; [histone H3]-lysine4 N-trimethyltransferase SETD1: Set1 (113503142); [histone H3]-lysine36 N-trimethyltransferase: Set2 (113493169); [histone H3]-lysine4/36 N-trimethyltransferase SMYD: Smyd3 (113494553); [histone H3]-lysine79 N-trimethyltransferase: gpp (113496303); [histone H4]-lysine20 N-methyltransferase SETD8: Set8 (113502956); [histone H3]-lysine27 N-trimethyltransferase EZH2: E(z) (113498098); [histone H3]-lysine36 N-dimethyltransferase SETMAR: 113492782, 113500822; [histone H3]-lysine36 N-dimethyltransferase NSD1: 113494796; [histone H4]-lysine20 N-methyltransferase PRDM6: 113509008.
Protein N6-methyl-L-lysine <=> Protein N6,N6-dimethyl-L-lysine. S-Adenosyl-L-methionine + Protein N6-methyl-L-lysine <=> S-Adenosyl-L-homocysteine + Protein N6,N6-dimethyl-L-lysine (R04866, EC 2.1.1.354, 2.1.1.355, 2.1.1.356, 2.1.1.357, 2.1.1.359, 2.1.1.360, 2.1.1.362). Catalysed by [histone H3]-lysine4 N-trimethyltransferase ASH1L: ash1; [histone H3]-lysine4 N-trimethyltransferase MLL1: trx; [histone H3]-lysine4 N-trimethyltransferase MLL3: 113500809; [histone H3]-lysine4 N-trimethyltransferase MLL5: upSET; [histone H3]-lysine9 N-trimethyltransferase SUV39H: 113498295; [histone H3]-lysine4 N-trimethyltransferase SETD1: Set1; [histone H3]-lysine36 N-trimethyltransferase: Set2; [histone H3]-lysine4/36 N-trimethyltransferase SMYD: Smyd3; [histone H3]-lysine79 N-trimethyltransferase: gpp; [histone H4]-N-methyl-L-lysine20 N-methyltransferase: Hmt4-20 (113508300); [histone H3]-lysine27 N-trimethyltransferase EZH2: E(z); [histone H3]-lysine36 N-dimethyltransferase SETMAR: 113492782, 113500822; [histone H3]-lysine36 N-dimethyltransferase NSD1: 113494796.
Protein N6,N6-dimethyl-L-lysine <=> Protein N6,N6,N6-trimethyl-L-lysine. S-Adenosyl-L-methionine + Protein N6,N6-dimethyl-L-lysine <=> S-Adenosyl-L-homocysteine + Protein N6,N6,N6-trimethyl-L-lysine (R04867, EC 2.1.1.354, 2.1.1.355, 2.1.1.356, 2.1.1.359, 2.1.1.360, 2.1.1.366). Catalysed by [histone H3]-lysine4 N-trimethyltransferase ASH1L: ash1; [histone H3]-lysine4 N-trimethyltransferase MLL1: trx; [histone H3]-lysine4 N-trimethyltransferase MLL3: 113500809; [histone H3]-lysine4 N-trimethyltransferase MLL5: upSET; [histone H3]-lysine9 N-trimethyltransferase SUV39H: 113498295; [histone H3]-N6,N6-dimethyl-lysine9 N-methyltransferase: egg (113502290); [histone H3]-lysine4 N-trimethyltransferase SETD1: Set1; [histone H3]-lysine36 N-trimethyltransferase: Set2; [histone H3]-lysine4/36 N-trimethyltransferase SMYD: Smyd3; [histone H3]-lysine79 N-trimethyltransferase: gpp; [histone H3]-lysine27 N-trimethyltransferase EZH2: E(z); [histone H3]-lysine36 N-dimethyltransferase NSD1: 113494796.
Glutaminyl-tRNA <=> L-Glutamyl-tRNA(Gln). Glutaminyl-tRNA + L-Glutamate + Orthophosphate + ADP <=> L-Glutamyl-tRNA(Gln) + L-Glutamine + ATP + H2O (R03905, EC 6.3.5.7). Catalysed by aspartyl-tRNA(Asn)/glutamyl-tRNA(Gln) amidotransferase subunit A: GatA (113495005), 113506250; aspartyl-tRNA(Asn)/glutamyl-tRNA(Gln) amidotransferase subunit B: GatB (113495363); aspartyl-tRNA(Asn)/glutamyl-tRNA(Gln) amidotransferase subunit C: GatC (113492165).
3-Hydroxyisovaleryl-CoA <=> 3-Methylcrotonyl-CoA. 3-Hydroxyisovaleryl-CoA <=> 3-Methylcrotonyl-CoA + H2O (R04137, EC 4.2.1.17). Catalysed by enoyl-CoA hydratase: Echs1; enoyl-CoA hydratase / long-chain 3-hydroxyacyl-CoA dehydrogenase: Mtpalpha.
2-Acyl-1-alkyl-sn-glycero-3-phosphate <=> 1-Alkyl-2-acylglycerol. 2-Acyl-1-alkyl-sn-glycero-3-phosphate + H2O <=> 1-Alkyl-2-acylglycerol + Orthophosphate (R04162, EC 3.1.3.4). Catalysed by phospholipid phosphatase: 113502474, 113502493, 113502527, 113505288, 113505334.
Globoside <=> alpha-D-Galactosyl-(1->4)-beta-D-galactosyl-(1->4)-beta-D-glucosyl-(1<->1)-ceramide. alpha-D-Galactosyl-(1->4)-beta-D-galactosyl-(1->4)-beta-D-glucosyl-(1<->1)-ceramide + N-Acetyl-D-galactosamine <=> Globoside + H2O (R04184, EC 3.2.1.52). Catalysed by hexosaminidase: Hexo1, GlcNAcase3, 113499083, Hexo2.
(2S,3S)-3-Hydroxy-2-methylbutanoyl-CoA <=> 2-Methylacetoacetyl-CoA. (2S,3S)-3-Hydroxy-2-methylbutanoyl-CoA + NAD+ <=> 2-Methylacetoacetyl-CoA + NADH + H+ (R04203, EC 1.1.1.178, 1.1.1.35). Catalysed by 3-hydroxyacyl-CoA dehydrogenase: 3HCD, 113503790; 3-hydroxyacyl-CoA dehydrogenase / 3-hydroxy-2-methylbutyryl-CoA dehydrogenase: scu (113494026), 113499310, 113499443.
(2S,3S)-3-Hydroxy-2-methylbutanoyl-CoA <=> 2-Methylbut-2-enoyl-CoA. (2S,3S)-3-Hydroxy-2-methylbutanoyl-CoA <=> 2-Methylbut-2-enoyl-CoA + H2O (R04204, EC 4.2.1.17). Catalysed by enoyl-CoA hydratase: Echs1; enoyl-CoA hydratase / long-chain 3-hydroxyacyl-CoA dehydrogenase: Mtpalpha.
2-Methylbut-2-enoyl-CoA <=> (S)-2-Methylbutanoyl-CoA. (S)-2-Methylbutanoyl-CoA + Acceptor <=> 2-Methylbut-2-enoyl-CoA + Reduced acceptor (R03172, EC 1.3.8.1, 1.3.8.5, 1.3.8.7). Catalysed by butyryl-CoA dehydrogenase: Arc42; acyl-CoA dehydrogenase: Mcad; short-chain 2-methylacyl-CoA dehydrogenase: Acade.

The pathway described above: Metabolic pathways - Trichoplusia ni (cabbage looper)
KEGG pathway tnl01100
